Mycolic acid biosynthesis - Leuconostoc mesenteroides subsp. mesenteroides J18
KEGG pathway lmm00074
Organism: Leuconostoc mesenteroides subsp. mesenteroides J18 (Prokaryotes > Bacteria > Bacilli > Leuconostoc)
Genes are placed on KEGG's reference pathway by orthology. The organism may not use every step.
Class: Metabolism > Lipid metabolism

Reactions:
  Malonyl-CoA + Acyl-carrier protein => Malonyl-[acyl-carrier protein]. Malonyl-CoA + Acyl-carrier protein <=> CoA + Malonyl-[acyl-carrier protein] (R01626, EC 2.3.1.39). Catalysed by [acyl-carrier-protein] S-malonyltransferase: MI1_01310.
  Apo-[acyl-carrier protein] => Acyl-carrier protein. CoA + Apo-[acyl-carrier protein] <=> Adenosine 3',5'-bisphosphate + Acyl-carrier protein (R01625, EC 2.7.8.7). Catalysed by holo-[acyl-carrier protein] synthase: MI1_07890.

Other genes on the map:
  MI1_01300: acyl carrier protein [K02078]
  MI1_02400: acyl carrier protein [K02078]
